One subsystem of SRR9274667.asm1 (Gibbons-Lab/2021_microbiome_course_data), a genome-scale metabolic model of an organism or community that the file does not name: 9 reactions and 1 gene.
The model file names no subsystems; reactions are grouped by the subsystem or pathway that their identifiers have in BiGG, VMH, KEGG or MetaCyc, so a group may be only a fragment of its pathway.

1. Acetamide transport, extracellular
   Acetamide [extracellular space] → Acetamide [cytosol]
   MetaNetX MNXR95496

2. AM2Et
   2-Aminoethylphosphonate [extracellular space] → 2-Aminoethylphosphonate [cytosol]

3. Release of biotin across the basolatral membrane
   Biotin [cytosol] ⇌ Biotin [extracellular space]
   Rhea 28458, 28459; MetaNetX MNXR96333

4. DH23t
   2,3-Dihydroxybenzoate [cytosol] + H+ [cytosol] → 2,3-dihydroxybenzoate [extracellular space]

5. DHPt
   4,5-dihydroxy-2,3-pentanedione [cytosol] → 4,5-dihydroxy-2,3-pentanedione [extracellular space]

6. HAMt
   Hydroxylamine [extracellular space] → Hydroxylamine [cytosol]

7. IBTOLt
   Isobutanol [cytosol] → Isobutanol [extracellular space]

8. Inorganic phosphate exchange, diffusion
   Phosphate [cytosol] → Phosphate [extracellular space]
   Genes: k141_401_35
   Rhea 32823, 32824; MetaNetX MNXR102871

9. TMAMt
   Trimethylamine [extracellular space] ⇌ Trimethylamine [cytosol]

Subsystem: Transport of unknown mechanism